One subsystem of GCA_013304445.1 (dienerlab/2026_strain_course), a genome-scale metabolic model of an organism or community that the file does not name: 31 reactions and 12 genes.

1. D-Glucose:NADP+ 1-oxidoreductase, EC 1.1.1.119, 1.1.1.360
   D-Glucose + NADP <=> H+ + NADPH + D-Glucono-1,4-lactone  (cytosol)

2. D-Glucose:NADP+ 1-oxidoreductase, EC 1.1.1.119, 1.1.1.360
   beta-D-Glucose + NADP <=> H+ + NADPH + D-Glucono-1,4-lactone  (cytosol)

3. D-Glucose:NADP+ 1-oxidoreductase, EC 1.1.1.119, 1.1.1.360
   NADP + ALPHA-D-GLUCOSE <=> H+ + NADPH + D-Glucono-1,4-lactone  (cytosol)

4. 2-phospho-D-glycerate hydro-lyase (phosphoenolpyruvate-forming), EC 4.2.1.11
   2-Phospho-D-glycerate <=> H2O + Phosphoenolpyruvate  (cytosol)
   Genes: JAAITA010000001_1_357

5. ATP:pyruvate 2-O-phosphotransferase, EC 2.7.1.40
   H+ + ADP + Phosphoenolpyruvate => Pyruvate + ATP  (cytosol)
   Genes: JAAITA010000001_1_234

6. 2-dehydro-3-deoxy-D-galactonate-6-phosphate D-glyceraldehyde-3-phosphate-lyase (pyruvate-forming), EC 4.1.2.55, 4.1.2.14
   2-Dehydro-3-deoxy-D-galactonate 6-phosphate <=> Pyruvate + Glyceraldehyde3-phosphate  (cytosol)
   Genes: JAAITA010000001_1_196

7. 2-dehydro-3-deoxy-D-gluconate-6-phosphate D-glyceraldehyde-3-phosphate-lyase, EC 4.1.2.55, 4.1.2.14
   2-Keto-3-deoxy-6-phosphogluconate <=> Pyruvate + Glyceraldehyde3-phosphate  (cytosol)
   Genes: JAAITA010000001_1_196

8. D-4-Hydroxy-2-oxoglutarate glyoxylate-lyase, EC 4.1.1.112
   (2R)-2-hydroxy-4-oxopentanedioate <=> Pyruvate + Glyoxalate  (cytosol)
   Genes: JAAITA010000001_1_196 or JAAITA010000008_1_89 or JAAITA010000008_1_90

9. D-glyceraldehyde 3-phosphate:NADP+ oxidoreductase, EC 1.2.1.9
   H2O + NADP + Glyceraldehyde3-phosphate => 2 H+ + NADPH + 3-Phosphoglycerate  (cytosol)

10. 2-Phospho-D-glycerate 2,3-phosphomutase, EC 5.4.2.12
   2-Phospho-D-glycerate <=> 3-Phosphoglycerate  (cytosol)
   Genes: JAAITA010000001_1_355 or JAAITA010000033_1_15

11. glyceraldehyde-3-phosphate dehydrogenase [NAD], EC 1.2.1.90
   H2O + NAD + Glyceraldehyde3-phosphate => 2 H+ + NADH + 3-Phosphoglycerate  (cytosol)

12. GTP:pyruvate 2-O-phosphotransferase, EC 2.7.1.40
   H+ + Phosphoenolpyruvate + GDP => Pyruvate + GTP  (cytosol)
   Genes: JAAITA010000001_1_234

13. CTP:pyruvate 2-O-phosphotransferase, EC 2.7.1.40
   H+ + Phosphoenolpyruvate + CDP => Pyruvate + CTP  (cytosol)
   Genes: JAAITA010000001_1_234

14. UTP:pyruvate 2-O-phosphotransferase, EC 2.7.1.40
   H+ + UDP + Phosphoenolpyruvate => Pyruvate + UTP  (cytosol)
   Genes: JAAITA010000001_1_234

15. ITP:pyruvate 2-O-phosphotransferase, EC 2.7.1.40
   H+ + Phosphoenolpyruvate + IDP => Pyruvate + ITP  (cytosol)
   Genes: JAAITA010000001_1_234

16. dATP:pyruvate 2-O-phosphotransferase, EC 2.7.1.40
   H+ + Phosphoenolpyruvate + dADP => Pyruvate + dATP  (cytosol)
   Genes: JAAITA010000001_1_234

17. dGTP:pyruvate 2-O-phosphotransferase, EC 2.7.1.40
   H+ + Phosphoenolpyruvate + dGDP => Pyruvate + dGTP  (cytosol)
   Genes: JAAITA010000001_1_234

18. NTP:pyruvate O2-phosphotransferase, EC 2.7.1.40
   H+ + Phosphoenolpyruvate + NDP => Pyruvate + NTP  (cytosol)
   Genes: JAAITA010000001_1_234

19. beta-D-Glucose:NADP+ 1-oxoreductase, EC 1.1.1.119, 1.1.1.360
   beta-D-Glucose + NADP <=> H+ + NADPH + Gluconolactone  (cytosol)

20. D-Glucono-1,5-lactone lactonohydrolase, EC 3.1.1.17
   H2O + Gluconolactone => H+ + GLCN  (cytosol)

21. D-gluconate hydro-lyase (2-dehydro-3-deoxy-D-gluconate-forming), EC 4.2.1.140, 4.2.1.39
   GLCN => H2O + 2-keto-3-deoxygluconate  (cytosol)
   Genes: JAAITA010000001_1_378 or JAAITA010000021_1_1 or JAAITA010000021_1_3

22. ATP:2-dehydro-3-deoxy-D-gluconate 6-phosphotransferase, EC 2.7.1.178, 2.7.1.45
   ATP + 2-keto-3-deoxygluconate => H+ + ADP + 2-Keto-3-deoxy-6-phosphogluconate  (cytosol)
   Genes: JAAITA010000001_1_197 or JAAITA010000013_1_27

23. ATP:2-dehydro-3-deoxy-D-gluconate 6-phosphotransferase, EC 2.7.1.178, 2.7.1.45
   ATP + 2-keto-3-deoxygluconate => H+ + ADP + 2-Dehydro-3-deoxy-D-galactonate 6-phosphate  (cytosol)
   Genes: JAAITA010000001_1_197 or JAAITA010000013_1_27

24. gluconolactonase, EC 3.1.1.17
   H2O [cytosol] + Gluconolactone [cytosol] => GLCN [cytosol] + H+ [extracellular space]

25. D-glucose:NADP+ 1-oxidoreductase, EC 1.1.1.119, 1.1.1.360
   NADP + ALPHA-D-GLUCOSE <=> H+ + NADPH + Gluconolactone  (cytosol)

26. L-Arabinono-1,5-lactone lactonohydrolase, EC 3.1.1.17
   H2O + L-Arabinono-1,5-lactone => H+ + L-Arabinonate  (cytosol)

27. L-Gulono-1,4-lactone lactonohydrolase, EC 3.1.1.17
   H2O + L-Gulonolactone <=> H+ + Gulonate  (cytosol)

28. epsilon-Caprolactone lactonohydrolase, EC 3.1.1.17
   H2O + 2-Oxepanone => H+ + 6-Hydroxyhexanoate  (cytosol)

29. 3-Phospho-D-erythronate hydro-lyase, EC 4.2.1.11
   3-Phospho-D-erythronate <=> H2O + Phosphoenol-4-deoxy-3-tetrulosonate  (cytosol)
   Genes: JAAITA010000001_1_357

30. L-Dehydroascorbate lactonohydrolase, EC 3.1.1.17
   H2O + Dehydroascorbate => 2,3-Dioxo-L-gulonate  (cytosol)

31. D-glucose:NADP+ 1-oxidoreductase, EC 1.1.1.119, 1.1.1.360
   D-Glucose + NADP => H+ + NADPH + Gluconolactone  (cytosol)

Subsystem: Entner-Doudoroff pathway III (semi-phosphorylative)